One subsystem of Lactobacillus plantarum strain S2T10D (Tjmoutinho/Lactobacillus), a genome-scale metabolic model of Lactiplantibacillus plantarum: 3 reactions and 4 genes.
The model file names no subsystems; reactions are grouped by the subsystem or pathway that their identifiers have in BiGG, VMH, KEGG or MetaCyc, so a group may be only a fragment of its pathway.

1. 2-phenylacetamide amidohydrolase, EC 3.5.1.4
   H2O + H+ + 2-Phenylacetamide <=> NH3 + PACT  (cytosol)
   Genes: 1590_._478_._peg_._178

2. acetaldehyde:NAD+ oxidoreductase (CoA-acetylating), EC 1.2.1.10
   NAD + CoA + Acetaldehyde <=> NADH + Acetyl-CoA + H+  (cytosol)
   Genes: 1590_._478_._peg_._2349 or 1590_._478_._peg_._317

3. L-Phenylalanine:2-oxoglutarate aminotransferase, EC 2.6.1.1, 2.6.1.5, 2.6.1.57
   2-Oxoglutarate + L-Phenylalanine <=> L-Glutamate + Phenylpyruvate  (cytosol)
   Genes: 1590_._478_._peg_._777

Genes: 1590_._478_._peg_._178, 1590_._478_._peg_._2349, 1590_._478_._peg_._317, 1590_._478_._peg_._777

Subsystem: Phenylalanine metabolism